Peptide metabolism in Staphylococcus aureus subsp aureus VRS9
Subsystem of AGORA2 Staphylococcus aureus subsp aureus VRS9, a genome-scale metabolic model of Staphylococcus aureus subsp aureus VRS9, version 2.01. It holds 18 reactions and 3 genes.

reaction | equation | compartment | EC | gene rule | PMID
ALAASP1c: Hydrolysis of L-alanyl-L-aspartate | L-alanyl-L-aspartate + H2O <=> L-alanine + L-aspartate | cytosol | 3.4.11.23 | MQQ_RS14815 or MQQ_RS09700 or MQQ_RS12920 | -
ALAGLN1c: Hydrolysis of L-alanyl-L-glutamine | L-alanyl-L-glutamine + H2O <=> L-alanine + L-glutamine | cytosol | 3.4.11.23 | MQQ_RS14815 or MQQ_RS09700 or MQQ_RS12920 | -
ALAGLU1c: Hydrolysis of L-alanyl-L-glutamate | L-alanyl-L-glutamate + H2O <=> L-alanine + L-glutamate | cytosol | 3.4.11.23 | MQQ_RS14815 or MQQ_RS09700 or MQQ_RS12920 | -
ALAGLY1c: Hydrolysis of L-alanylglycine | L-alanylglycine + H2O <=> L-alanine + Glycine | cytosol | 3.4.11.23 | MQQ_RS14815 or MQQ_RS09700 or MQQ_RS12920 | -
ALAHIS1c: Hydrolysis of L-alanyl-L-histidine | L-alanyl-L-histidine + H2O <=> L-alanine + L-histidine | cytosol | 3.4.11.23 | MQQ_RS14815 or MQQ_RS09700 or MQQ_RS12920 | -
ALALEU1c: Hydrolysis of L-alanyl-L-leucine | L-alanyl-L-leucine + H2O <=> L-alanine + L-leucine | cytosol | 3.4.11.23 | MQQ_RS14815 or MQQ_RS09700 or MQQ_RS12920 | -
ALATHR1c: Hydrolysis of L-alanyl-L-threonine | L-alanyl-L-threonine + H2O <=> L-alanine + L-threonine | cytosol | 3.4.11.23 | MQQ_RS14815 or MQQ_RS09700 or MQQ_RS12920 | -
METALA1c: Hydrolysis of L-methionyl-L-alanine | H2O + L-methionyl-L-alanine <=> L-alanine + L-methionine | cytosol | 3.4.11.23 | MQQ_RS14815 or MQQ_RS09700 or MQQ_RS12920 | -
GLYMET1c: Hydrolysis of Glycyl-L-methionine | Glycyl-L-methionine + H2O <=> Glycine + L-methionine | cytosol | 3.4.11.23 | MQQ_RS14815 or MQQ_RS09700 or MQQ_RS12920 | -
GLYASN1c: Hydrolysis of Glycyl-L-asparagine | Glycyl-L-asparagine + H2O <=> L-asparagine + Glycine | cytosol | 3.4.11.23 | MQQ_RS14815 or MQQ_RS09700 or MQQ_RS12920 | -
GLYASP1c: Hydrolysis of Glycyl-L-aspartate | Glycyl-L-aspartate + H2O <=> L-aspartate + Glycine | cytosol | 3.4.11.23 | MQQ_RS14815 or MQQ_RS09700 or MQQ_RS12920 | -
GLYGLN1c: Hydrolysis of Glycyl-L-glutamine | Glycyl-L-glutamine + H2O <=> L-glutamine + Glycine | cytosol | 3.4.11.23 | MQQ_RS14815 or MQQ_RS09700 or MQQ_RS12920 | -
GLYGLU1c: Hydrolysis of Glycyl-L-glutamate | Glycyl-L-glutamate + H2O <=> L-glutamate + Glycine | cytosol | 3.4.11.23 | MQQ_RS14815 or MQQ_RS09700 or MQQ_RS12920 | -
GLYLEUHYDROc: Hydrolysis of Glycylleucine | Glycylleucine + H2O <=> Glycine + L-leucine | cytosol | 3.4.11.2 | MQQ_RS14815 or MQQ_RS09700 or MQQ_RS12920 | -
GLYPHEHYc: Hydrolysis of Glycylphenylalanine | Glycylphenylalanine + H2O <=> Glycine + L-phenylalanine | cytosol | 3.4.11.2 | MQQ_RS14815 or MQQ_RS09700 or MQQ_RS12920 | -
GLYPROPRO1c: Hydrolysis of Prolylglycine | Glycylproline + H2O <=> Glycine + L-proline | cytosol | 3.4.13.18 | MQQ_RS14815 or MQQ_RS09700 or MQQ_RS12920 | -
GLYTYR1c: Hydrolysis of Glycyl-L-tyrosine | Glycyl-L-tyrosine + H2O <=> Glycine + L-tyrosine | cytosol | 3.4.11.23 | MQQ_RS14815 or MQQ_RS09700 or MQQ_RS12920 | -
AMPTASEGC: Gly-Cys aminopeptidase | Gly-Cys + H2O => L-cysteine + Glycine | cytosol | - | MQQ_RS14815 or MQQ_RS09700 or MQQ_RS12920 | -